A KEGG organism pathway
Organism: Helicobacter pylori SNT49 (Prokaryotes > Bacteria > Campylobacterota > Helicobacter)
Genes are placed on KEGG's reference pathway by orthology. The organism may not use every step.

## Genes
HPSNT_06155: RNA pyrophosphohydrolase [K08311; EC 3.6.1.-]
eno (HPSNT_00935): enolase [K01689; EC 4.2.1.11]
HPSNT_06065: polynucleotide phosphorylase/polyadenylase [K00962; EC 2.7.7.8]
HPSNT_06270: ribonuclease R [K12573; EC 3.1.13.1]
HPSNT_01430: ATP-dependent RNA helicase [K05592; EC 5.6.2.7]
rho (HPSNT_02830): transcription termination factor Rho [K03628]
HPSNT_03935: phosphodiesterase [K18682; EC 3.1.-.-]
HPSNT_07035: ribonuclease J [K12574; EC 3.1.-.-]
dnaK (HPSNT_00720): molecular chaperone DnaK [K04043]
groEL (HPSNT_00040): chaperonin GroEL [K04077; EC 5.6.1.7]
HPSNT_02350: polyphosphate kinase [K00937; EC 2.7.4.1]
HPSNT_03290: poly(A) polymerase [K00970; EC 2.7.7.19]

The pathway described above: RNA degradation - Helicobacter pylori SNT49
KEGG pathway hen03018
Class: Genetic Information Processing > Folding, sorting and degradation

The correct processing, quality control and turnover of cellular RNA molecules are critical to many aspects in the expression of genetic information. In eukaryotes, two major pathways of mRNA decay exist and both pathways are initiated by poly(A) shortening of the mRNA. In the 5' to 3' pathway, this is followed by decapping which then permits the 5' to 3' exonucleolytic degradation of transcripts. In the 3' to 5' pathway, the exosome, a large multisubunit complex, plays a key role. The exosome exists in archaeal cells, too. In bacteria, endoribonuclease E, a key enzyme involved in RNA decay and processing, organizes a protein complex called degradosome. RNase E or R interacts with the phosphate-dependent exoribonuclease polynucleotide phosphorylase, DEAD-box helicases, and additional factors in the RNA-degrading complex.
